Tyrosine, Tryptophan, and Phenylalanine Metabolism in an organism or community that the file does not name
Subsystem of P3_C5 (Mvgnu/glyclact), a genome-scale metabolic model of an organism or community that the file does not name. It holds 21 reactions and 27 genes.
The model file names no subsystems; reactions are grouped by the subsystem or pathway that their identifiers have in BiGG, VMH, KEGG or MetaCyc, so a group may be only a fragment of its pathway.

1. Amidase (AMID2), EC 3.5.1.11, 3.5.1.4
   H2O + 2 Phenylacetamide → Ammonium + Phenylacetic acid  (cytosol)
   Genes: BDJHCADA_03040

2. 3-deoxy-D-arabino-heptulosonate 7-phosphate synthetase (DDPA), EC 2.5.1.54
   D-Erythrose 4-phosphate + H2O + Phosphoenolpyruvate → 2-Dehydro-3-deoxy-D-arabino-heptonate 7-phosphate + Phosphate  (cytosol)
   Genes: BDJHCADA_03713 or BDJHCADA_04422

3. 3-dehydroquinate synthase (DHQS), EC 4.2.3.4
   2-Dehydro-3-deoxy-D-arabino-heptonate 7-phosphate → 3-Dehydroquinate + Phosphate  (cytosol)
   Genes: BDJHCADA_01933 or BDJHCADA_04411

4. 3-dehydroquinate dehydratase, irreversible (DHQTi), EC 4.2.1.10
   3-Dehydroquinate → 3-Dehydroshikimate + H2O  (cytosol)
   Genes: BDJHCADA_00291 or BDJHCADA_04029 or BDJHCADA_06232

5. Shikimate dehydrogenase (SHK3Dr), EC 1.1.1.25, 1.1.1.282
   3-Dehydroshikimate + H+ + Nicotinamide adenine dinucleotide phosphate - reduced ⇌ Nicotinamide adenine dinucleotide phosphate + Shikimate  (cytosol)
   Genes: BDJHCADA_03373

6. Shikimate kinase (SHKK), EC 2.7.1.71
   ATP + Shikimate → ADP + H+ + Shikimate 5-phosphate  (cytosol)
   Genes: BDJHCADA_02364

7. 3-phosphoshikimate 1-carboxyvinyltransferase (PSCVT), EC 2.5.1.19
   Phosphoenolpyruvate + Shikimate 5-phosphate ⇌ 5-O-(1-Carboxyvinyl)-3-phosphoshikimate + Phosphate  (cytosol)
   Genes: BDJHCADA_02366

8. Chorismate synthase (CHORS), EC 4.2.3.5
   5-O-(1-Carboxyvinyl)-3-phosphoshikimate → Chorismate + Phosphate  (cytosol)
   Genes: BDJHCADA_01934 or BDJHCADA_02637

9. Anthranilate synthase (ANS), EC 4.1.3.27
   Chorismate + L-Glutamine → Anthranilate + L-Glutamate + H+ + Pyruvate  (cytosol)
   Genes: BDJHCADA_01931 or BDJHCADA_05820 or (BDJHCADA_01931 and BDJHCADA_05820)

10. Anthranilate phosphoribosyltransferase (ANPRT), EC 2.4.2.18
   Anthranilate + 5-Phospho-alpha-D-ribose 1-diphosphate → Diphosphate + N-(5-Phospho-D-ribosyl)anthranilate  (cytosol)
   Genes: BDJHCADA_01930

11. Phosphoribosylanthranilate isomerase (irreversible) (PRAIi), EC 5.3.1.24
   N-(5-Phospho-D-ribosyl)anthranilate → 1-(2-Carboxyphenylamino)-1-deoxy-D-ribulose 5-phosphate  (cytosol)
   Genes: BDJHCADA_01928

12. Indole-3-glycerol-phosphate synthase (IGPS), EC 4.1.1.48
   1-(2-Carboxyphenylamino)-1-deoxy-D-ribulose 5-phosphate + H+ → C'-(3-Indolyl)-glycerol 3-phosphate + CO2 + H2O  (cytosol)
   Genes: BDJHCADA_01929

13. Tryptophan synthase (indoleglycerol phosphate) (TRPS1), EC 4.2.1.20
   C'-(3-Indolyl)-glycerol 3-phosphate + L-Serine → Glyceraldehyde 3-phosphate + H2O + L-Tryptophan  (cytosol)
   Genes: BDJHCADA_01927 or (BDJHCADA_01926 and BDJHCADA_01927)

14. Tryptophan synthase (indoleglycerol phosphate) (TRPS3), EC 4.1.2.8, 4.2.1.20
   C'-(3-Indolyl)-glycerol 3-phosphate → Glyceraldehyde 3-phosphate + Indole  (cytosol)
   Genes: BDJHCADA_01926 or BDJHCADA_01927

15. Tryptophan synthase (indole) (TRPS2), EC 4.2.1.122, 4.2.1.20
   Indole + L-Serine → H2O + L-Tryptophan  (cytosol)
   Genes: BDJHCADA_01927

16. Phenylalanine transaminase (PHETA1), EC 2.6.1.1, 2.6.1.5, 2.6.1.57, 2.6.1.9
   2-Oxoglutarate + L-Phenylalanine ⇌ L-Glutamate + Phenylpyruvate  (cytosol)
   Genes: BDJHCADA_01925 or BDJHCADA_03757 or BDJHCADA_05865

17. Tyrosine transaminase (TYRTA), EC 2.6.1.1, 2.6.1.5, 2.6.1.57, 2.6.1.9
   2-Oxoglutarate + L-Tyrosine ⇌ 3-(4-Hydroxyphenyl)pyruvate + L-Glutamate  (cytosol)
   Genes: BDJHCADA_01925 or BDJHCADA_03757 or BDJHCADA_05865

18. Chorismate mutase (CHORM), EC 5.4.99.5
   Chorismate → Prephenate  (cytosol)
   Genes: BDJHCADA_01932 or BDJHCADA_03713 or BDJHCADA_04422 or BDJHCADA_06008

19. Prephenate dehydrogenase (PPND), EC 1.3.1.12
   Nicotinamide adenine dinucleotide + Prephenate → 3-(4-Hydroxyphenyl)pyruvate + CO2 + Nicotinamide adenine dinucleotide - reduced  (cytosol)
   Genes: BDJHCADA_01924

20. Prephenate dehydrogenase  NADP (PPND2), EC 1.3.1.13
   Nicotinamide adenine dinucleotide phosphate + Prephenate → 3-(4-Hydroxyphenyl)pyruvate + CO2 + Nicotinamide adenine dinucleotide phosphate - reduced  (cytosol)
   Genes: BDJHCADA_01924

21. Prephenate dehydratase (PPNDH), EC 4.2.1.51, 4.2.1.91
   H+ + Prephenate → CO2 + H2O + Phenylpyruvate  (cytosol)
   Genes: BDJHCADA_06011

Genes: BDJHCADA_03040, BDJHCADA_01930, BDJHCADA_01931, BDJHCADA_05820, BDJHCADA_01932, BDJHCADA_03713, BDJHCADA_04422, BDJHCADA_06008, BDJHCADA_01934, BDJHCADA_02637, BDJHCADA_01933, BDJHCADA_04411, BDJHCADA_00291, BDJHCADA_04029, BDJHCADA_06232, BDJHCADA_01929, BDJHCADA_01925, BDJHCADA_03757, BDJHCADA_05865, BDJHCADA_01924, BDJHCADA_06011, BDJHCADA_01928, BDJHCADA_02366, BDJHCADA_03373, BDJHCADA_02364, BDJHCADA_01927, BDJHCADA_01926